Transport, extracellular in Citrobacter freundii UCI 31 (part 2 of 2)
Subsystem of AGORA 1.03 Citrobacter freundii UCI 31, a genome-scale metabolic model of Citrobacter freundii UCI 31. It holds 247 reactions and 256 genes.

122. Glycyl-L-proline transport via ABC system (GLYPROabc)
   ATP [cytosol] + Glycylproline [extracellular space] + Water [cytosol] => ADP [cytosol] + Glycylproline [cytosol] + proton [cytosol] + hydrogenphosphate [cytosol]
   Genes: g.212102.CDS.2187 or (g.212102.CDS.2370 or g.212102.CDS.2739) or g.212102.CDS.2939 or (g.212102.CDS.4191 or g.212102.CDS.1323 or g.212102.CDS.1498 or g.212102.CDS.1143) or (g.212102.CDS.75 or g.212102.CDS.1664 or g.212102.CDS.2511)

123. Glycyl-L-tyrosine transport via ABC system (GLYTYRabc)
   ATP [cytosol] + Glycyl-L-tyrosine [extracellular space] + Water [cytosol] => ADP [cytosol] + Glycyl-L-tyrosine [cytosol] + proton [cytosol] + hydrogenphosphate [cytosol]
   Genes: g.212102.CDS.2187 or (g.212102.CDS.2370 or g.212102.CDS.2739) or g.212102.CDS.2939 or (g.212102.CDS.1143 or g.212102.CDS.1498 or g.212102.CDS.1323 or g.212102.CDS.4191) or (g.212102.CDS.1664 or g.212102.CDS.75 or g.212102.CDS.2511)

124. Glycine Reversible Transport via Proton Symport (GLYt2r)
   Glycine [extracellular space] + proton [extracellular space] <=> Glycine [cytosol] + proton [cytosol]
   Genes: g.212102.CDS.294 or g.212102.CDS.873

125. Guanosine Transport in via Proton Symport Reversible (GSNt2r)
   Guanosine [extracellular space] + proton [extracellular space] <=> Guanosine [cytosol] + proton [cytosol]
   Genes: g.212102.CDS.3326 or g.212102.CDS.3576

126. glutathione transport (GTHRDt2)
   Reduced glutathione [extracellular space] => Reduced glutathione [cytosol]

127. guanine transport in via proton symport (GUAt2)
   Guanine [extracellular space] + proton [extracellular space] => Guanine [cytosol] + proton [cytosol]

128. H2O Transport via Diffusion (H2Ot)
   Water [extracellular space] <=> Water [cytosol]
   Genes: unknown gene

129. h2s transport (diffusion) (H2St)
   Hydrogen sulfide [extracellular space] <=> Hydrogen sulfide [cytosol]

130. Hexadecanoate transport via proton symport (HDCAt2)
   proton [extracellular space] + Hexadecanoate (n-C16:0) [extracellular space] => proton [cytosol] + Hexadecanoate (n-C16:0) [cytosol]
   Genes: g.212102.CDS.2437

131. Heme transport via ABC system (HEMEti), EC 3.6.3.41
   ATP [cytosol] + Water [cytosol] + Protoheme [extracellular space] => ADP [cytosol] + proton [cytosol] + Protoheme [cytosol] + hydrogenphosphate [cytosol]

132. hexanesulfonate transport via ABC system (HEXSabc)
   ATP [cytosol] + Water [cytosol] + hexanesulfonate [extracellular space] => ADP [cytosol] + proton [cytosol] + hexanesulfonate [cytosol] + hydrogenphosphate [cytosol]
   Genes: g.212102.CDS.1251 and g.212102.CDS.1614 and g.212102.CDS.1885

133. Mercury (Hg+2) ABC transporter (HG2abc)
   ATP [cytosol] + Water [cytosol] + Hg2+ [cytosol] => ADP [cytosol] + proton [cytosol] + Hg2+ [extracellular space] + hydrogenphosphate [cytosol]
   Genes: g.212102.CDS.663 or g.212102.CDS.3003 or g.212102.CDS.3556 or g.212102.CDS.4352 or g.212102.CDS.4409

134. Histamine transport out via proton symport (HISTAt2)
   proton [cytosol] + histamium [cytosol] => proton [extracellular space] + histamium [extracellular space]

135. L-histidine transport via ABC system (HISabc), EC 3.6.3.21
   ATP [cytosol] + Water [cytosol] + L-histidine [extracellular space] => ADP [cytosol] + proton [cytosol] + L-histidine [cytosol] + hydrogenphosphate [cytosol]
   Genes: g.212102.CDS.2614 or g.212102.CDS.2474 or g.212102.CDS.2041 or g.212102.CDS.2764

136. 3- (3-Hydroxyphenyl)Propionate Transport via Proton Symport, Reversible into Caco 2 Cells (HPPPNte)
   3-(3-hydroxy-phenyl)propionate [extracellular space] + proton [extracellular space] <=> 3-(3-hydroxy-phenyl)propionate [cytosol] + proton [cytosol]

137. Hypoxanthine transport irreversible (HYXNti)
   Hypoxanthine [extracellular space] => Hypoxanthine [cytosol]
   Genes: g.212102.CDS.4393

138. L-isoleucine transport via ABC system (ILEabc)
   ATP [cytosol] + Water [cytosol] + L-isoleucine [extracellular space] => ADP [cytosol] + proton [cytosol] + L-isoleucine [cytosol] + hydrogenphosphate [cytosol]
   Genes: g.212102.CDS.4377 or g.212102.CDS.4516 or g.212102.CDS.4389 or g.212102.CDS.4715

139. L-isoleucine reversible transport via proton symport (ILEt2r)
   proton [extracellular space] + L-isoleucine [extracellular space] <=> proton [cytosol] + L-isoleucine [cytosol]
   Genes: g.212102.CDS.321

140. Indole transport via proton symport, reversible (INDOLEt2r)
   proton [extracellular space] + Indole [extracellular space] <=> proton [cytosol] + Indole [cytosol]

141. Inosine Transport in via Proton Symport, Reversible (INSt2)
   proton [extracellular space] + Inosine [extracellular space] <=> proton [cytosol] + Inosine [cytosol]
   Genes: g.212102.CDS.2583 or (g.212102.CDS.3326 or g.212102.CDS.3576)

142. isethionate transport via ABC system (ISETACabc)
   ATP [cytosol] + Water [cytosol] + Isethionic acid [extracellular space] => ADP [cytosol] + proton [cytosol] + Isethionic acid [cytosol] + hydrogenphosphate [cytosol]
   Genes: g.212102.CDS.1251 and g.212102.CDS.1885 and g.212102.CDS.1614

143. Lactose transport via proton symport (LCTSt)
   proton [extracellular space] + Lactose [extracellular space] <=> proton [cytosol] + Lactose [cytosol]
   Genes: g.212102.CDS.249

144. L-cysteate transport via ABC system (LCYSTabc)
   L-cysteate(1-) [extracellular space] + ATP [cytosol] + Water [cytosol] => L-cysteate(1-) [cytosol] + ADP [cytosol] + proton [cytosol] + hydrogenphosphate [cytosol]
   Genes: g.212102.CDS.1251 and g.212102.CDS.1885 and g.212102.CDS.1614

145. L-leucine transport via ABC system (LEUabc)
   ATP [cytosol] + Water [cytosol] + L-leucine [extracellular space] => ADP [cytosol] + proton [cytosol] + L-leucine [cytosol] + hydrogenphosphate [cytosol]
   Genes: g.212102.CDS.4377 or g.212102.CDS.4516 or g.212102.CDS.4389 or g.212102.CDS.4715 or (g.212102.CDS.4338 or g.212102.CDS.4714)

146. L-leucine reversible transport via proton symport (LEUt2r)
   proton [extracellular space] + L-leucine [extracellular space] <=> proton [cytosol] + L-leucine [cytosol]
   Genes: g.212102.CDS.321

147. L-Lactate Reversible Transport via Proton Symport (L_LACt2r)
   proton [extracellular space] + (S)-lactate [extracellular space] <=> proton [cytosol] + (S)-lactate [cytosol]
   Genes: g.212102.CDS.4753 or g.212102.CDS.729

148. na1[c]/malate symporter (MALNAt)
   (S)-malate(2-) [extracellular space] + Sodium [extracellular space] <=> (S)-malate(2-) [cytosol] + Sodium [cytosol]
   Genes: g.212102.CDS.4200 or g.212102.CDS.1940 or g.212102.CDS.3454

149. maltohexaose transport via ABC system (MALTHXabc)
   ATP [cytosol] + Water [cytosol] + Maltohexaose [extracellular space] => ADP [cytosol] + proton [cytosol] + Maltohexaose [cytosol] + hydrogenphosphate [cytosol]
   Genes: (g.212102.CDS.752 or g.212102.CDS.408) or g.212102.CDS.548 or g.212102.CDS.392 or g.212102.CDS.699 or g.212102.CDS.590

150. Maltotriose transport via ABC system (MALTTRabc), EC 3.6.3
   ATP [cytosol] + Water [cytosol] + maltotriose [extracellular space] => ADP [cytosol] + proton [cytosol] + maltotriose [cytosol] + hydrogenphosphate [cytosol]
   Genes: (g.212102.CDS.408 or g.212102.CDS.752) or (g.212102.CDS.699 and g.212102.CDS.548 and g.212102.CDS.392 and g.212102.CDS.590)

151. maltose transport via ABC system (MALTabc), EC 3.6.3.19
   ATP [cytosol] + Water [cytosol] + Maltose [extracellular space] => ADP [cytosol] + proton [cytosol] + Maltose [cytosol] + hydrogenphosphate [cytosol]
   Genes: (g.212102.CDS.408 or g.212102.CDS.752) or g.212102.CDS.699 or g.212102.CDS.2263 or (g.212102.CDS.548 and g.212102.CDS.590 and g.212102.CDS.392)

152. maltose transport via PEP:Pyr PTS (MALTpts)
   Maltose [extracellular space] + Phosphoenolpyruvate [cytosol] => Maltose 6-phosphate [cytosol] + pyruvate [cytosol]
   Genes: (g.212102.CDS.408 or g.212102.CDS.752) or (unknown gene and (g.212102.CDS.2912 or g.212102.CDS.2815) and (g.212102.CDS.3678 or g.212102.CDS.1965) and (g.212102.CDS.1965 or g.212102.CDS.3678))

153. L malate transport in via proton symport (MALt2)
   proton [extracellular space] + (S)-malate(2-) [extracellular space] => proton [cytosol] + (S)-malate(2-) [cytosol]
   Genes: g.212102.CDS.3454 or g.212102.CDS.4200 or g.212102.CDS.1940

154. Malate transport via proton symport (2 H) (MALt2_2)
   2 proton [extracellular space] + (S)-malate(2-) [extracellular space] => 2 proton [cytosol] + (S)-malate(2-) [cytosol]
   Genes: g.212102.CDS.4247

155. Mannose-6-phosphate transport via phosphate antiport (MAN6Pt6_2)
   D-Mannose 6-phosphate [extracellular space] + 2 hydrogenphosphate [cytosol] => D-Mannose 6-phosphate [cytosol] + 2 hydrogenphosphate [extracellular space]
   Genes: g.212102.CDS.4698

156. mannose transport via ABC transporter (MANabc)
   ATP [cytosol] + Water [cytosol] + D-Mannose [extracellular space] => ADP [cytosol] + proton [cytosol] + D-Mannose [cytosol] + hydrogenphosphate [cytosol]

157. D-mannose transport via PEP:Pyr PTS (MANpts)
   D-Mannose [extracellular space] + Phosphoenolpyruvate [cytosol] => D-Mannose 6-phosphate [cytosol] + pyruvate [cytosol]
   Genes: (g.212102.CDS.2029 or g.212102.CDS.4456) or ((g.212102.CDS.2779 or g.212102.CDS.4684) and (g.212102.CDS.2618 or g.212102.CDS.4312) and (g.212102.CDS.2815 or g.212102.CDS.2912) and (g.212102.CDS.2779 or g.212102.CDS.4684 or g.212102.CDS.4498) and unknown gene)

158. melibiose transport via ABC system (import) (MELIBabc)
   ATP [cytosol] + Water [cytosol] + Melibiose [extracellular space] => ADP [cytosol] + proton [cytosol] + Melibiose [cytosol] + hydrogenphosphate [cytosol]

159. Melibiose transport in via symport, reversible (MELIBt2r)
   proton [extracellular space] + Melibiose [extracellular space] <=> proton [cytosol] + Melibiose [cytosol]
   Genes: g.212102.CDS.144

160. L-methionyl-L-alanine transport via ABC system (METALAabc)
   ATP [cytosol] + Water [cytosol] + L-methionyl-L-alanine [extracellular space] => ADP [cytosol] + proton [cytosol] + L-methionyl-L-alanine [cytosol] + hydrogenphosphate [cytosol]
   Genes: g.212102.CDS.2187 or (g.212102.CDS.2739 or g.212102.CDS.2370) or g.212102.CDS.2939 or (g.212102.CDS.1323 or g.212102.CDS.4191 or g.212102.CDS.1143 or g.212102.CDS.1498) or (g.212102.CDS.1664 or g.212102.CDS.75 or g.212102.CDS.2511)

161. D-methionine transport via ABC system (METDabc)
   ATP [cytosol] + Water [cytosol] + D-Methionine [extracellular space] => ADP [cytosol] + proton [cytosol] + D-Methionine [cytosol] + hydrogenphosphate [cytosol]
   Genes: (g.212102.CDS.745 or g.212102.CDS.258 or g.212102.CDS.1304 or g.212102.CDS.4731) and unknown gene and (g.212102.CDS.1337 or g.212102.CDS.436 or g.212102.CDS.489)

162. L-methionine S-oxide transport via ABC system (METSOX1abc)
   ATP [cytosol] + Water [cytosol] + L-Methionine Sulfoxide [extracellular space] => ADP [cytosol] + proton [cytosol] + L-Methionine Sulfoxide [cytosol] + hydrogenphosphate [cytosol]
   Genes: (g.212102.CDS.745 or g.212102.CDS.258 or g.212102.CDS.1304 or g.212102.CDS.4731) and unknown gene and (g.212102.CDS.1337 or g.212102.CDS.489 or g.212102.CDS.436)

163. L-methionine-S-oxide reductase, reversible (METSOXR1r)
   L-Methionine Sulfoxide + Reduced thioredoxin <=> Water + L-methionine + Oxidized thioredoxin  (cytosol)
   Genes: g.212102.CDS.747

164. L-methionine R-oxide transport via ABC system (METSOX2abc)
   ATP [cytosol] + Water [cytosol] + L-methionine-R-sulfoxide [extracellular space] => ADP [cytosol] + proton [cytosol] + L-methionine-R-sulfoxide [cytosol] + hydrogenphosphate [cytosol]
   Genes: (g.212102.CDS.1337 or g.212102.CDS.489 or g.212102.CDS.436) and unknown gene and (g.212102.CDS.4731 or g.212102.CDS.1304 or g.212102.CDS.258 or g.212102.CDS.745)

165. L-methionine transport via ABC system (METabc)
   ATP [cytosol] + Water [cytosol] + L-methionine [extracellular space] => ADP [cytosol] + proton [cytosol] + L-methionine [cytosol] + hydrogenphosphate [cytosol]
   Genes: unknown gene and (g.212102.CDS.258 or g.212102.CDS.745 or g.212102.CDS.4731 or g.212102.CDS.1304) and (g.212102.CDS.489 or g.212102.CDS.436 or g.212102.CDS.1337)

166. mannitol transport via PEP:Pyr PTS (MNLpts)
   D-Mannitol [extracellular space] + Phosphoenolpyruvate [cytosol] => D-Mannitol 1-phosphate [cytosol] + pyruvate [cytosol]
   Genes: g.212102.CDS.4847 and g.212102.CDS.4847 and unknown gene and g.212102.CDS.4847 and (g.212102.CDS.2912 or g.212102.CDS.2815)

167. manganese transport via ABC system (MNabc), EC 3.6.3.35
   ATP [cytosol] + Water [cytosol] + Mn2+ [extracellular space] => ADP [cytosol] + proton [cytosol] + Mn2+ [cytosol] + hydrogenphosphate [cytosol]
   Genes: g.212102.CDS.3644 and g.212102.CDS.3768 and g.212102.CDS.3705 and g.212102.CDS.3334

168. manganese transport in via proton symport (MNt2)
   proton [extracellular space] + Mn2+ [extracellular space] => proton [cytosol] + Mn2+ [cytosol]
   Genes: g.212102.CDS.2788

169. MOPS transport via ABC system (MOPSabc)
   ATP [cytosol] + Water [cytosol] + 3-(n-Morpholino)Propanesulfonic Acid [extracellular space] => ADP [cytosol] + proton [cytosol] + 3-(n-Morpholino)Propanesulfonic Acid [cytosol] + hydrogenphosphate [cytosol]
   Genes: g.212102.CDS.1885 and g.212102.CDS.1614 and g.212102.CDS.1251

170. methanesulfonate transport via ABC system (periplasm) (MSO3abc)
   ATP [cytosol] + Water [cytosol] + methanesulfonate [extracellular space] => ADP [cytosol] + proton [cytosol] + methanesulfonate [cytosol] + hydrogenphosphate [cytosol]
   Genes: g.212102.CDS.1885 and g.212102.CDS.1614 and g.212102.CDS.1251

171. Nicotinic acid transport by proton symport reversible (NACt2r)
   proton [cytosol] + Nicotinate [cytosol] <=> proton [extracellular space] + Nicotinate [extracellular space]

172. sodium transport out via proton antiport (NAt3)
   proton [extracellular space] + Sodium [cytosol] => proton [cytosol] + Sodium [extracellular space]
   Genes: (g.212102.CDS.649 or g.212102.CDS.4798) or ((g.212102.CDS.966 or g.212102.CDS.241) and unknown gene)

173. Transport of Ammonium ion (NH4tb)
   Ammonium [extracellular space] <=> Ammonium [cytosol]
   Genes: g.212102.CDS.562

174. nickel transport via ABC system (NIabc), EC 3.6.3.24
   ATP [cytosol] + Water [cytosol] + nickel [extracellular space] => ADP [cytosol] + proton [cytosol] + nickel [cytosol] + hydrogenphosphate [cytosol]
   Genes: g.212102.CDS.1933

175. NMN permease (NMNP)
   NMN [extracellular space] => NMN [cytosol]
   Genes: g.212102.CDS.1028

176. nitrite transport in via proton symport, irreversible (NO2t2)
   proton [extracellular space] + Nitrite [extracellular space] => proton [cytosol] + Nitrite [cytosol]
   Genes: g.212102.CDS.2271 or g.212102.CDS.1946

177. nitrate transport in via proton symport (NO3t2)
   proton [extracellular space] + Nitrate [extracellular space] => proton [cytosol] + Nitrate [cytosol]
   Genes: g.212102.CDS.2271 or g.212102.CDS.1946

178. O2 Transport (Diffusion) (O2t)
   O2 [extracellular space] <=> O2 [cytosol]
   Genes: unknown gene

179. Octadecanoate transport via proton symport (OCDCAt2)
   proton [extracellular space] + octadecanoate (n-C18:0) [extracellular space] => proton [cytosol] + octadecanoate (n-C18:0) [cytosol]
   Genes: g.212102.CDS.2437

180. Lead (Pb+2) ABC transporter (PBt)
   ATP [cytosol] + Water [cytosol] + Lead [cytosol] => ADP [cytosol] + proton [cytosol] + Lead [extracellular space] + hydrogenphosphate [cytosol]
   Genes: g.212102.CDS.663 or g.212102.CDS.3556 or g.212102.CDS.3003 or g.212102.CDS.4409 or g.212102.CDS.4352

181. L-phenylalanine reversible transport via proton symport (PHEt2r)
   proton [extracellular space] + L-phenylalanine [extracellular space] <=> proton [cytosol] + L-phenylalanine [cytosol]
   Genes: g.212102.CDS.790 and g.212102.CDS.769

182. phosphate transport via ABC system (PIabc), EC 3.6.3.27
   ATP [cytosol] + Water [cytosol] + hydrogenphosphate [extracellular space] => ADP [cytosol] + proton [cytosol] + 2 hydrogenphosphate [cytosol]
   Genes: (g.212102.CDS.4742 or g.212102.CDS.1397) and g.212102.CDS.4169 and g.212102.CDS.4176 and g.212102.CDS.4783

183. Transport of Orthophosphate (PIt6b)
   proton [extracellular space] + hydrogenphosphate [extracellular space] <=> proton [cytosol] + hydrogenphosphate [cytosol]
   Genes: g.212102.CDS.4531

184. PIt7ir
   3 Sodium [extracellular space] + hydrogenphosphate [extracellular space] => 3 Sodium [cytosol] + hydrogenphosphate [cytosol]
   Genes: g.212102.CDS.496

185. Pantothenate sodium symporter (PNTOt4)
   Sodium [extracellular space] + (R)-Pantothenate [extracellular space] => Sodium [cytosol] + (R)-Pantothenate [cytosol]
   Genes: g.212102.CDS.3771

186. Diphosphate export via proton symport (PPIt2e)
   proton [cytosol] + Diphosphate [cytosol] => proton [extracellular space] + Diphosphate [extracellular space]
   Genes: g.212102.CDS.4531

187. 3-phenylpropionate transport via proton symport, reversible (PPPNt2r)
   proton [extracellular space] + Phenylpropanoate [extracellular space] <=> proton [cytosol] + Phenylpropanoate [cytosol]
   Genes: g.212102.CDS.3552

188. Transport of Proline via Pat4 (PROPAT4te)
   L-proline [extracellular space] <=> L-proline [cytosol]
   Genes: g.212102.CDS.384 or g.212102.CDS.65

189. L-proline transport via ABC system (PROabc)
   ATP [cytosol] + Water [cytosol] + L-proline [extracellular space] => ADP [cytosol] + proton [cytosol] + hydrogenphosphate [cytosol] + L-proline [cytosol]
   Genes: g.212102.CDS.3171 or g.212102.CDS.3594

190. L proline transport in via proton symport (PROt2)
   proton [extracellular space] + L-proline [extracellular space] => proton [cytosol] + L-proline [cytosol]

191. Na+/Proline-L Symporter (PROt4)
   Sodium [extracellular space] + L-proline [extracellular space] => Sodium [cytosol] + L-proline [cytosol]
   Genes: g.212102.CDS.1172

192. Putrescine-ABC transport (PTRCabc), EC 3.6.3.31
   ATP [cytosol] + Water [cytosol] + Putrescine [extracellular space] => ADP [cytosol] + proton [cytosol] + hydrogenphosphate [cytosol] + Putrescine [cytosol]
   Genes: g.212102.CDS.1749 and (g.212102.CDS.1128 or g.212102.CDS.2918) and g.212102.CDS.1732 and (g.212102.CDS.1909 or g.212102.CDS.1669) and g.212102.CDS.1399 and (g.212102.CDS.2731 or g.212102.CDS.1783) and (g.212102.CDS.1039 or g.212102.CDS.2365)

193. Pyridoxamine transport via ECF transporter (PYDAMabc)
   ATP [cytosol] + Water [cytosol] + Pyridoxamine [extracellular space] => ADP [cytosol] + proton [cytosol] + hydrogenphosphate [cytosol] + Pyridoxamine [cytosol]

194. Pyridoxine transport via ECF transporter (PYDXNabc)
   ATP [cytosol] + Water [cytosol] + Pyridoxine [extracellular space] => ADP [cytosol] + proton [cytosol] + hydrogenphosphate [cytosol] + Pyridoxine [cytosol]

195. Pyridoxal transport via ECF transporter (PYDXabc)
   ATP [cytosol] + Water [cytosol] + Pyridoxal [extracellular space] => ADP [cytosol] + proton [cytosol] + hydrogenphosphate [cytosol] + Pyridoxal [cytosol]

196. L-rhamnose transport via proton symport (RMNt2)
   proton [extracellular space] + L-Rhamnose [extracellular space] <=> proton [cytosol] + L-Rhamnose [cytosol]
   Genes: g.212102.CDS.4069

197. salicin transport via PEP:Pyr PTS (SALCpts)
   Phosphoenolpyruvate [cytosol] + Salicin [extracellular space] => pyruvate [cytosol] + Salicin 6-phosphate [cytosol]
   Genes: unknown genes and (g.212102.CDS.2912 or g.212102.CDS.2815)

198. D sorbitol transport via PEPPyr PTS (SBTpts)
   Phosphoenolpyruvate [cytosol] + D-glucitol [extracellular space] => pyruvate [cytosol] + D-Sorbitol 6-phosphate [cytosol]
   Genes: g.212102.CDS.3551 and g.212102.CDS.3688 and unknown gene and (g.212102.CDS.2912 or g.212102.CDS.2815) and g.212102.CDS.3397

199. L-serine reversible transport via proton symport (SERt2r)
   proton [extracellular space] + L-serine [extracellular space] <=> proton [cytosol] + L-serine [cytosol]
   Genes: g.212102.CDS.294 or (g.212102.CDS.3125 or g.212102.CDS.3828 or g.212102.CDS.3857 or g.212102.CDS.4804)

200. Siroheme transport via ABC system (SHEMEabc)
   ATP [cytosol] + Water [cytosol] + Siroheme [extracellular space] => ADP [cytosol] + proton [cytosol] + hydrogenphosphate [cytosol] + Siroheme [cytosol]

201. sulfate transport in via proton symport (SO4t2)
   proton [extracellular space] + sulfate [extracellular space] <=> proton [cytosol] + sulfate [cytosol]
   Genes: g.212102.CDS.4912 or g.212102.CDS.2669

202. spermidine transport via ABC system (SPMDabc), EC 3.6.3.31
   ATP [cytosol] + Water [cytosol] + Spermidine [extracellular space] => ADP [cytosol] + proton [cytosol] + hydrogenphosphate [cytosol] + Spermidine [cytosol]
   Genes: (g.212102.CDS.2918 or g.212102.CDS.1128) and g.212102.CDS.1749 and (g.212102.CDS.1783 or g.212102.CDS.2731) and (g.212102.CDS.2365 or g.212102.CDS.1039) and g.212102.CDS.1732 and (g.212102.CDS.1909 or g.212102.CDS.1669) and g.212102.CDS.1399

203. Dopamine transport out via proton symport (SRTNt2)
   proton [cytosol] + serotonin(1+) [cytosol] => proton [extracellular space] + serotonin(1+) [extracellular space]

204. sucrose transport via PEP:Pyr PTS (SUCpts)
   Phosphoenolpyruvate [cytosol] + Sucrose [extracellular space] => pyruvate [cytosol] + Sucrose 6-phosphate [cytosol]
   Genes: g.212102.CDS.309 and g.212102.CDS.309 and unknown gene and (g.212102.CDS.2912 or g.212102.CDS.2815)

205. sulfoacetate transport via ABC system (SULFACabc)
   ATP [cytosol] + Water [cytosol] + sulfoacetate [extracellular space] => ADP [cytosol] + proton [cytosol] + hydrogenphosphate [cytosol] + sulfoacetate [cytosol]
   Genes: g.212102.CDS.1614 and g.212102.CDS.1885 and g.212102.CDS.1251

206. sulfate transport via ABC system (SULabc), EC 3.6.3.25
   ATP [cytosol] + Water [cytosol] + sulfate [extracellular space] => ADP [cytosol] + proton [cytosol] + hydrogenphosphate [cytosol] + sulfate [cytosol]
   Genes: g.212102.CDS.2567 or (g.212102.CDS.2085 and g.212102.CDS.2068 and g.212102.CDS.2255 and g.212102.CDS.2238)

207. taurine transport via ABC system (TAURabc), EC 3.6.3.36
   ATP [cytosol] + Water [cytosol] + Taurine [extracellular space] => ADP [cytosol] + proton [cytosol] + hydrogenphosphate [cytosol] + Taurine [cytosol]
   Genes: (g.212102.CDS.1251 and g.212102.CDS.1614 and g.212102.CDS.1885) or g.212102.CDS.84 or g.212102.CDS.672 or g.212102.CDS.667

208. Thymidine Transport in via Proton Symport Reversible (THMDt2r)
   proton [extracellular space] + Thymidine [extracellular space] <=> proton [cytosol] + Thymidine [cytosol]
   Genes: g.212102.CDS.2583 or (g.212102.CDS.3326 or g.212102.CDS.3576)

209. thiamine transport via ABC system (THMabc)
   ATP [cytosol] + Water [cytosol] + Thiamin [extracellular space] => ADP [cytosol] + proton [cytosol] + hydrogenphosphate [cytosol] + Thiamin [cytosol]
   Genes: g.212102.CDS.606 and g.212102.CDS.190 and g.212102.CDS.441

210. L-threonine reversible transport via proton symport (THRt2r)
   proton [extracellular space] + L-threonine [extracellular space] <=> proton [cytosol] + L-threonine [cytosol]
   Genes: g.212102.CDS.3922

211. trehalose transport via PEP:Pyr PTS (TREpts), EC 2.7.1.69
   Phosphoenolpyruvate [cytosol] + Trehalose [extracellular space] => pyruvate [cytosol] + alpha,alpha-Trehalose 6-phosphate [cytosol]
   Genes: g.212102.CDS.263 and g.212102.CDS.263 and unknown gene and (g.212102.CDS.2815 or g.212102.CDS.2912)

212. L-tryptophan reversible transport via proton symport (TRPt2r)
   proton [extracellular space] + L-tryptophan [extracellular space] <=> proton [cytosol] + L-tryptophan [cytosol]
   Genes: (g.212102.CDS.3935 or g.212102.CDS.662) or g.212102.CDS.790

213. Tryptamine transport out via proton symport (TRYPTAt2)
   proton [cytosol] + tryptaminium [cytosol] => proton [extracellular space] + tryptaminium [extracellular space]

214. thiosulfate transport via ABC system (TSULabc), EC 3.6.3.25
   ATP [cytosol] + Water [cytosol] + thiosulfate(2-) [extracellular space] => ADP [cytosol] + proton [cytosol] + hydrogenphosphate [cytosol] + thiosulfate(2-) [cytosol]
   Genes: g.212102.CDS.2255 or g.212102.CDS.2238

215. Tetradecanoate transport via proton symport (TTDCAt2)
   proton [extracellular space] + tetradecanoate (n-C14:0) [extracellular space] => proton [cytosol] + tetradecanoate (n-C14:0) [cytosol]
   Genes: g.212102.CDS.2437

216. Tyramine transport in via proton symport reversible (TYMt2r)
   proton [extracellular space] + tyraminium [extracellular space] <=> proton [cytosol] + tyraminium [cytosol]

217. L-tyrosine reversible transport via proton symport (TYRt2r)
   proton [extracellular space] + L-tyrosine [extracellular space] <=> proton [cytosol] + L-tyrosine [cytosol]
   Genes: g.212102.CDS.790 or g.212102.CDS.2171

218. uracil transport in via proton symport (URAt2)
   proton [extracellular space] + uracil [extracellular space] => proton [cytosol] + uracil [cytosol]
   Genes: g.212102.CDS.2381

219. Uridine Transport in via Proton Symport Reversible (URIt2r)
   proton [extracellular space] + Uridine [extracellular space] <=> proton [cytosol] + Uridine [cytosol]
   Genes: g.212102.CDS.2583 or (g.212102.CDS.3326 or g.212102.CDS.3576)

220. L-valine transport via ABC system (VALabc)
   ATP [cytosol] + Water [cytosol] + L-valine [extracellular space] => ADP [cytosol] + proton [cytosol] + hydrogenphosphate [cytosol] + L-valine [cytosol]
   Genes: g.212102.CDS.4377 or g.212102.CDS.4516 or g.212102.CDS.4389 or g.212102.CDS.4715

221. L-valine reversible transport via proton symport (VALt2r)
   proton [extracellular space] + L-valine [extracellular space] <=> proton [cytosol] + L-valine [cytosol]
   Genes: g.212102.CDS.321

222. xanthine transport in via proton symport (XANt2)
   proton [extracellular space] + Xanthine [extracellular space] => proton [cytosol] + Xanthine [cytosol]
   Genes: g.212102.CDS.4235

223. Xanthosine transport via proton symport (periplasm) (XTSNt2r)
   proton [extracellular space] + xanthosine [extracellular space] <=> proton [cytosol] + xanthosine [cytosol]
   Genes: g.212102.CDS.2940

224. D-xylose transport via ABC system (XYLabc)
   ATP [cytosol] + Water [cytosol] + aldehydo-D-xylose [extracellular space] => ADP [cytosol] + proton [cytosol] + hydrogenphosphate [cytosol] + aldehydo-D-xylose [cytosol]
   Genes: unknown genes and g.212102.CDS.681

225. D-Xylose Reversible Transport (XYLt)
   aldehydo-D-xylose [extracellular space] <=> aldehydo-D-xylose [cytosol]
   Genes: (g.212102.CDS.3493 or g.212102.CDS.3616) or (g.212102.CDS.855 or g.212102.CDS.4380)

226. Major Facilitator (Mfs) Tcdb:2.A.18.6.3 (r1144)
   L-glutamate(1-) [extracellular space] + Sodium [extracellular space] => L-glutamate(1-) [cytosol] + Sodium [cytosol]
   Genes: g.212102.CDS.4583

227. Major Facilitator(MFS) TCDB:2.A.1.14.6 (r2137)
   Chloride [extracellular space] <=> Chloride [cytosol]
   Genes: g.212102.CDS.2323

228. L-aspartate transport via ABC system (ASPabc), EC 3.6.3.21
   L-aspartate(1-) [extracellular space] + ATP [cytosol] + Water [cytosol] => ADP [cytosol] + L-aspartate(1-) [cytosol] + proton [cytosol] + hydrogenphosphate [cytosol]
   Genes: (g.212102.CDS.1005 or g.212102.CDS.3652) and (g.212102.CDS.1415 or g.212102.CDS.3320) and g.212102.CDS.1065 and (g.212102.CDS.3276 or g.212102.CDS.1266 or g.212102.CDS.1292)

229. Aspartate transport via proton symport (2 H) (ASPt2_2)
   L-aspartate(1-) [extracellular space] + 2 proton [extracellular space] <=> L-aspartate(1-) [cytosol] + 2 proton [cytosol]
   Genes: g.212102.CDS.4247

230. Diffusion of Aspartate into Blood (ASPte)
   L-aspartate(1-) [cytosol] => L-aspartate(1-) [extracellular space]

231. L-asparate transport via proton symport (3 H) (ASPt2_3)
   L-aspartate(1-) [extracellular space] + 3 proton [extracellular space] => L-aspartate(1-) [cytosol] + 3 proton [cytosol]
   Genes: g.212102.CDS.570 and g.212102.CDS.845

232. cobalt transport in/out via permease (no H+) (COBALTt5)
   Co2+ [cytosol] <=> Co2+ [extracellular space]
   Genes: g.212102.CDS.4396

233. Cobalt transport via ABC system (Coabc)
   ATP [cytosol] + Co2+ [extracellular space] + Water [cytosol] => ADP [cytosol] + Co2+ [cytosol] + proton [cytosol] + hydrogenphosphate [cytosol]

234. Copper transport via ABC system (Cuabc), EC 3.6.3.4
   ATP [cytosol] + Cu2+ [extracellular space] + Water [cytosol] => ADP [cytosol] + Cu2+ [cytosol] + proton [cytosol] + hydrogenphosphate [cytosol]
   Genes: g.212102.CDS.4409 or g.212102.CDS.4352 or g.212102.CDS.3556 or g.212102.CDS.3003 or g.212102.CDS.663

235. Copper export via ATPase (Cut1), EC 3.6.3, 3.6.3.4
   ATP [cytosol] + Cu2+ [cytosol] + Water [cytosol] => ADP [cytosol] + Cu2+ [extracellular space] + proton [cytosol] + hydrogenphosphate [cytosol]
   Genes: g.212102.CDS.663 or g.212102.CDS.3556 or g.212102.CDS.3003 or g.212102.CDS.4409 or g.212102.CDS.4352

236. Fumarate transport via diffusion (FUMt)
   Fumarate [cytosol] <=> Fumarate [extracellular space]

237. Fumarate transport via proton symport (2 H) (FUMt2_2)
   Fumarate [extracellular space] + 2 proton [extracellular space] => Fumarate [cytosol] + 2 proton [cytosol]
   Genes: g.212102.CDS.4247

238. L-lysine transport via ABC system (LYSabc), EC 3.6.3.21
   ATP [cytosol] + Water [cytosol] + L-lysinium(1+) [extracellular space] => ADP [cytosol] + proton [cytosol] + L-lysinium(1+) [cytosol] + hydrogenphosphate [cytosol]
   Genes: g.212102.CDS.2131

239. L-lysine reversible transport via proton symport (LYSt2r)
   proton [extracellular space] + L-lysinium(1+) [extracellular space] <=> proton [cytosol] + L-lysinium(1+) [cytosol]
   Genes: g.212102.CDS.2670

240. L-lysine transport out via proton antiport (cytoplasm to extracellular) (LYSt3)
   proton [extracellular space] + L-lysinium(1+) [cytosol] => proton [cytosol] + L-lysinium(1+) [extracellular space]
   Genes: g.212102.CDS.834 or g.212102.CDS.3876

241. magnesium transport via ABC system (MG2abc), EC 3.6.3.2
   ATP [cytosol] + Water [cytosol] + magnesium [extracellular space] => ADP [cytosol] + proton [cytosol] + magnesium [cytosol] + hydrogenphosphate [cytosol]
   Genes: unknown gene

242. magnesium transport in/out via permease (no H+) (MGt5)
   magnesium [cytosol] <=> magnesium [extracellular space]
   Genes: g.212102.CDS.2321 or g.212102.CDS.4396

243. propionate transporter, irreversible (PPAt2)
   propionate [cytosol] => propionate [extracellular space]

244. propionate transport in via proton symport irreversible (PPAt2i)
   proton [extracellular space] + propionate [extracellular space] => proton [cytosol] + propionate [cytosol]

245. Propionate transport via proton symport reversible (PPAt2r)
   proton [cytosol] + propionate [cytosol] <=> proton [extracellular space] + propionate [extracellular space]

246. D-ribose transport out via ABC system (RIBABCte)
   ATP [cytosol] + Water [cytosol] + D-ribose [cytosol] => ADP [cytosol] + proton [cytosol] + hydrogenphosphate [cytosol] + D-ribose [extracellular space]
   Genes: g.212102.CDS.4491 and (g.212102.CDS.3599 or g.212102.CDS.4508 or g.212102.CDS.3115 or g.212102.CDS.587) and (g.212102.CDS.4646 or g.212102.CDS.66 or g.212102.CDS.3892) and g.212102.CDS.4871

247. D-ribose transport via ABC system (RIBabc), EC 3.6.3.17
   ATP [cytosol] + Water [cytosol] + D-ribose [extracellular space] => ADP [cytosol] + proton [cytosol] + hydrogenphosphate [cytosol] + D-ribose [cytosol]
   Genes: g.212102.CDS.4871 and (g.212102.CDS.4646 or g.212102.CDS.3892 or g.212102.CDS.66) and g.212102.CDS.4491 and (g.212102.CDS.3599 or g.212102.CDS.4508 or g.212102.CDS.587 or g.212102.CDS.3115)